Organism: Bos taurus
Category: Metabolic

## Summary
A triglyceride (TG, triacylglycerol, TAG, or triacylglyceride) is an ester derived from glycerol and three fatty acids. Triglycerides are the main constituents of body fat in humans and other animals, as well as vegetable fat. They are also present in the blood to enable the bidirectional transference of adipose fat and blood glucose from the liver, and are a major component of human skin oils (Wikipedia). De novo biosynthesis of triglycerides is also known as the phosphatidic acid pathway, and it is mainly associated with the liver and adipose tissue. All membrane-localized enzymes are coloured dark green in the image. First, dihydroxyacetone phosphate (or glycerone phosphate) from glycolysis is used by the cytosolic enzyme glycerol-3-phosphate dehydrogenase [NAD(+)] to synthesize sn-glycerol 3-phosphate. Second, the mitochondrial outer membrane enzyme glycerol-3-phosphate acyltransferase esterifies an acyl-group to the sn-1 position of sn-glycerol 3-phosphate to form 1-acyl-sn-glycerol 3-phosphate (lysophosphatidic acid or LPA). The next three steps are localized to the endoplasmic reticulum membrane. The enzyme 1-acyl-sn-glycerol-3-phosphate acyltransferase converts LPA into phosphatidic acid (1,2-diacyl-sn-glycerol 3-phosphate) by esterifying an acyl-group to the sn-2 position of the glycerol backbone. Next, magnesium-dependent phosphatidate phosphatase catalyzes the conversion of phosphatidic acid into diacylglycerol. Last, the enzyme diacylglycerol O-acyltransferase synthesizes triacylglycerol from diacylglycerol and a fatty acyl-CoA.

## Reactions and transport
1. NADH + Dihydroxyacetone phosphate + Hydrogen Ion => NAD + Glycerol 3-phosphate; catalysed by Glycerol-3-phosphate dehydrogenase [NAD(+)], cytoplasmic (GPD1)
2. Heneicosanoyl-CoA + Glycerol 3-phosphate => Coenzyme A + LPA(21:0/0:0); catalysed by Dihydroxyacetone phosphate acyltransferase (GNPAT)
3. Transport: LPA(21:0/0:0) [Mitochondrial Outer Membrane] => LPA(21:0/0:0) [Endoplasmic Reticulum Membrane]
4. LPA(21:0/0:0) + Anteisopentacosanoyl-CoA => Coenzyme A + PA(21:0/a-25:0); catalysed by 1-acyl-sn-glycerol-3-phosphate acyltransferase alpha (AGPAT1)
5. Water + PA(21:0/a-25:0) => DG(21:0/a-25:0/0:0) + Phosphate; catalysed by Lipin 1 (LPIN1)
6. Isopentadecanoyl-CoA + DG(21:0/a-25:0/0:0) => Coenzyme A + TG(21:0/a-25:0/i-15:0); catalysed by Diacylglycerol O-acyltransferase 1 (DGAT1)

## Linked pathways
Glycolysis via Dihydroxyacetone phosphate

## Proteins
Glycerol-3-phosphate dehydrogenase [NAD(+)], cytoplasmic (GPD1, Q5EA88); Dihydroxyacetone phosphate acyltransferase (GNPAT, A4IF87); Lipin 1 (LPIN1, E1BPE8); Diacylglycerol O-acyltransferase 1 (DGAT1, Q8MK44); 1-acyl-sn-glycerol-3-phosphate acyltransferase alpha (AGPAT1, Q95JH2)

## Metabolites
Anteisopentacosanoyl-CoA; Coenzyme A; DG(21:0/a-25:0/0:0); Dihydroxyacetone phosphate; Glycerol 3-phosphate; Heneicosanoyl-CoA; Hydrogen Ion; Isopentadecanoyl-CoA; LPA(21:0/0:0); NAD; NADH; PA(21:0/a-25:0); Phosphate; TG(21:0/a-25:0/i-15:0); Water

Pathway: De Novo Triacylglycerol Biosynthesis TG(21:0/a-25:0/i-15:0) (SMP0109673, PW110716)